Organism: Bos taurus
Category: Metabolic

Summary
A triglyceride (TG, triacylglycerol, TAG, or triacylglyceride) is an ester derived from glycerol and three fatty acids. Triglycerides are the main constituents of body fat in humans and other animals, as well as vegetable fat. They are also present in the blood to enable the bidirectional transference of adipose fat and blood glucose from the liver, and are a major component of human skin oils (Wikipedia). De novo biosynthesis of triglycerides is also known as the phosphatidic acid pathway, and it is mainly associated with the liver and adipose tissue. All membrane-localized enzymes are coloured dark green in the image. First, dihydroxyacetone phosphate (or glycerone phosphate) from glycolysis is used by the cytosolic enzyme glycerol-3-phosphate dehydrogenase [NAD(+)] to synthesize sn-glycerol 3-phosphate. Second, the mitochondrial outer membrane enzyme glycerol-3-phosphate acyltransferase esterifies an acyl-group to the sn-1 position of sn-glycerol 3-phosphate to form 1-acyl-sn-glycerol 3-phosphate (lysophosphatidic acid or LPA). The next three steps are localized to the endoplasmic reticulum membrane. The enzyme 1-acyl-sn-glycerol-3-phosphate acyltransferase converts LPA into phosphatidic acid (1,2-diacyl-sn-glycerol 3-phosphate) by esterifying an acyl-group to the sn-2 position of the glycerol backbone. Next, magnesium-dependent phosphatidate phosphatase catalyzes the conversion of phosphatidic acid into diacylglycerol. Last, the enzyme diacylglycerol O-acyltransferase synthesizes triacylglycerol from diacylglycerol and a fatty acyl-CoA.

Reactions
1. NADH + Dihydroxyacetone phosphate + Hydrogen Ion => NAD + Glycerol 3-phosphate; catalyst: Glycerol-3-phosphate dehydrogenase [NAD(+)], cytoplasmic (GPD1)
2. Glycerol 3-phosphate + cis-Vaccenoyl-CoA => Coenzyme A + LPA(18:1(11Z)/0:0); catalyst: Dihydroxyacetone phosphate acyltransferase (GNPAT)
3. Transport: LPA(18:1(11Z)/0:0) [Mitochondrial Outer Membrane] => LPA(18:1(11Z)/0:0) [Endoplasmic Reticulum Membrane]
4. Meadoyl-CoA + LPA(18:1(11Z)/0:0) => Coenzyme A + PA(18:1(11Z)/20:3(5Z,8Z,11Z)); catalyst: 1-acyl-sn-glycerol-3-phosphate acyltransferase alpha (AGPAT1)
5. Water + PA(18:1(11Z)/20:3(5Z,8Z,11Z)) => DG(18:1(11Z)/20:3(5Z,8Z,11Z)/0:0) + Phosphate; catalyst: Lipin 1 (LPIN1)
6. Clupanodonoyl-CoA + DG(18:1(11Z)/20:3(5Z,8Z,11Z)/0:0) => Coenzyme A + TG(18:1(11Z)/20:3(5Z,8Z,11Z)/22:5(7Z,10Z,13Z,16Z,19Z)); catalyst: Diacylglycerol O-acyltransferase 1 (DGAT1)

Linked pathways
Glycolysis via Dihydroxyacetone phosphate

Proteins
Glycerol-3-phosphate dehydrogenase [NAD(+)], cytoplasmic (GPD1, Q5EA88); Dihydroxyacetone phosphate acyltransferase (GNPAT, A4IF87); Lipin 1 (LPIN1, E1BPE8); Diacylglycerol O-acyltransferase 1 (DGAT1, Q8MK44); 1-acyl-sn-glycerol-3-phosphate acyltransferase alpha (AGPAT1, Q95JH2)

Metabolites
Clupanodonoyl-CoA; Coenzyme A; DG(18:1(11Z)/20:3(5Z,8Z,11Z)/0:0); Dihydroxyacetone phosphate; Glycerol 3-phosphate; Hydrogen Ion; LPA(18:1(11Z)/0:0); Meadoyl-CoA; NAD; NADH; PA(18:1(11Z)/20:3(5Z,8Z,11Z)); Phosphate; TG(18:1(11Z)/20:3(5Z,8Z,11Z)/22:5(7Z,10Z,13Z,16Z,19Z)); Water; cis-Vaccenoyl-CoA

Pathway: De Novo Triacylglycerol Biosynthesis TG(18:1(11Z)/20:3(5Z,8Z,11Z)/22:5(7Z,10Z,13Z,16Z,19Z)) (SMP0075031, PW076047)